Path2Models BMID000000141219: Fatty acid elongation
Organism: Staphylococcus aureus (strain Mu3 / ATCC 700698)
13 reactions and 5 genes.
The model assigns no subsystems; reactions are grouped by the KEGG pathway of their KEGG reaction, so a group may be only a fragment of its pathway. Arrows are two-way because the pipeline did not curate directions.

1. butanoyl-CoA:acetyl-CoA C-butanoyltransferase, EC 2.3.1.155, 2.3.1.16, 2.3.1.9
   CoA + 3-oxohexanoyl-CoA <-> acetyl-CoA(4-) + butanoyl-CoA  (intracellular)
   Genes: SAHV_0351 or SAHV_0574 or SAHV_0230

2. Hexanoyl-CoA:acetyl-CoA C-acyltransferase, EC 2.3.1.155, 2.3.1.16, 2.3.1.9
   CoA + 3-oxooctanoyl-CoA <-> acetyl-CoA(4-) + hexanoyl-CoA  (intracellular)
   Genes: SAHV_0230

3. Octanoyl-CoA:acetyl-CoA C-acyltransferase, EC 2.3.1.155, 2.3.1.16, 2.3.1.9
   CoA + 3-oxodecanoyl-CoA <-> acetyl-CoA(4-) + octanoyl-CoA(4-)  (intracellular)
   Genes: SAHV_0230

4. Decanoyl-CoA:acetyl-CoA C-acyltransferase, EC 2.3.1.155, 2.3.1.16, 2.3.1.9
   CoA + 3-oxolauroyl-CoA <-> acetyl-CoA(4-) + decanoyl-CoA  (intracellular)
   Genes: SAHV_0230

5. Lauroyl-CoA:acetyl-CoA C-acyltransferase, EC 2.3.1.155, 2.3.1.16, 2.3.1.9
   CoA + 3-oxotetradecanoyl-CoA <-> acetyl-CoA(4-) + lauroyl-CoA(4-)  (intracellular)
   Genes: SAHV_0230

6. myristoyl-CoA:acetylCoA C-myristoyltransferase, EC 2.3.1.155, 2.3.1.16, 2.3.1.9
   CoA + 3-oxopalmitoyl-CoA(4-) <-> acetyl-CoA(4-) + myristoyl-CoA(4-)  (intracellular)
   Genes: SAHV_0230

7. (S)-hydroxyhexanoyl-CoA:NAD+ oxidoreductase, EC 1.1.1.211, 1.1.1.35
   H(+) + NADH(2-) + 3-oxohexanoyl-CoA <-> (S)-3-hydroxyhexanoyl-CoA + NAD(+)  (intracellular)
   Genes: SAHV_0231

8. (S)-hydroxyoctanoyl-CoA:NAD+ oxidoreductase, EC 1.1.1.211, 1.1.1.35
   H(+) + NADH(2-) + 3-oxooctanoyl-CoA <-> (S)-3-hydroxyoctanoyl-CoA + NAD(+)  (intracellular)
   Genes: SAHV_0231

9. (S)-hydroxydecanoyl-CoA:NAD+ oxidoreductase, EC 1.1.1.211, 1.1.1.35
   H(+) + NADH(2-) + 3-oxodecanoyl-CoA <-> (S)-3-hydroxydecanoyl-CoA + NAD(+)  (intracellular)
   Genes: SAHV_0231

10. (S)-3-hydroxydodecanoyl-CoA:NAD+ oxidoreductase, EC 1.1.1.211, 1.1.1.35
   H(+) + NADH(2-) + 3-oxolauroyl-CoA <-> (S)-3-hydroxylauroyl-CoA + NAD(+)  (intracellular)
   Genes: SAHV_0231

11. (S)-3-Hydroxytetradecanoyl-CoA:NAD+ oxidoreductase, EC 1.1.1.211, 1.1.1.35
   H(+) + NADH(2-) + 3-oxotetradecanoyl-CoA <-> (S)-3-hydroxytetradecanoyl-CoA + NAD(+)  (intracellular)
   Genes: SAHV_0231

12. (S)-3-Hydroxyhexadecanoyl-CoA:NAD+ oxidoreductase, EC 1.1.1.211, 1.1.1.35
   H(+) + NADH(2-) + 3-oxopalmitoyl-CoA(4-) <-> NAD(+) + (S)-3-hydroxypalmitoyl-CoA  (intracellular)
   Genes: SAHV_0231

13. Palmitoyl-CoA hydrolase, EC 3.1.2.2, 3.1.2.22
   H2O + palmitoyl-CoA <-> H(+) + palmitate + CoA  (intracellular)
   Genes: SAHV_0233

Genes: SAHV_0351, SAHV_0574, SAHV_0230, SAHV_0231, SAHV_0233